One subsystem of Path2Models BMID000000141699, a genome-scale metabolic model of Nocardia farcinica (strain IFM 10152): 43 reactions and 43 genes.
The model assigns no subsystems; reactions are grouped by the KEGG pathway of their KEGG reaction, so a group may be only a fragment of its pathway. Arrows are two-way because the pipeline did not curate directions.

- 2 H(+) + urea + H2O <-> CO(2) + 2 NH4(+) in the intracellular. Urea amidohydrolase (EC 3.5.1.5), encoded by NFA_RS12640 [nfa25240] or NFA_RS12645 [nfa25250] or NFA_RS12650 [nfa25260].
- H(+) + L-ornithinium(1+) <-> putrescine + CO(2) in the intracellular. L-ornithine carboxy-lyase (putrescine-forming) (EC 4.1.1.17), encoded by NFA_RS18905 [nfa37850].
- 3 H(+) + urea-1-carboxylate + H2O <-> 2 CO(2) + 2 NH4(+) in the intracellular. urea-1-carboxylate amidohydrolase (EC 3.5.1.54), encoded by atzF [nfa22180].
- H2O + NAD(+) + L-glutamate <-> H(+) + NADH(2-) + NH4(+) + 2-oxoglutarate in the intracellular. L-glutamate:NAD+ oxidoreductase (deaminating) (EC 1.4.1.2, 1.4.1.3, 1.4.1.4), encoded by NFA_RS06210 [nfa12260] or NFA_RS06620 [nfa13060] or gdhA [nfa45920] or gltB [nfa960] or NFA_RS00490 [nfa970].
- H2O + NADP(+) + L-glutamate <-> H(+) + NH4(+) + 2-oxoglutarate + NADPH in the intracellular. L-Glutamate:NADP+ oxidoreductase (deaminating) (EC 1.4.1.13, 1.4.1.2, 1.4.1.3, 1.4.1.4), encoded by gdhA [nfa45920] or NFA_RS06210 [nfa12260] or NFA_RS06620 [nfa13060] or gltB [nfa960] or NFA_RS00490 [nfa970].
- 2-oxoglutarate + N(2)-acetyl-L-ornithine zwitterion <-> 2-acetamido-5-oxopentanoate + L-glutamate in the intracellular. N2-Acetyl-L-ornithine:2-oxoglutarate aminotransferase (EC 2.6.1.11), encoded by NFA_RS09770 [nfa19390].
- H(+) + N-acetyl-L-gamma-glutamyl phosphate(3-) + NADPH <-> 2-acetamido-5-oxopentanoate + NADP(+) + phosphate in the intracellular. N-acetyl-L-glutamate-5-semialdehyde:NADP+ 5-oxidoreductase (phosphrylating) (EC 1.2.1.38), encoded by argC [nfa19360].
- 2 H2O + (S)-1-pyrroline-5-carboxylate + NADP(+) <-> H(+) + NADPH + L-glutamate in the intracellular. (S)-1-pyrroline-5-carboxylate:NADP+ oxidoreductase (EC 1.5.1.12), encoded by pruA [nfa47480].
- H(+) + L-glutamine zwitterion + ADP + phosphate <-> NH4(+) + ATP + L-glutamate in the intracellular. L-Glutamate:ammonia ligase (ADP-forming) (EC 6.3.1.2), encoded by glnA [nfa16600] or glnA [nfa16670] or glnT [nfa21040].
- 2 H2O + (S)-1-pyrroline-5-carboxylate + NAD(+) <-> H(+) + NADH(2-) + L-glutamate in the intracellular. (S)-1-pyrroline-5-carboxylate:NAD+ oxidoreductase (EC 1.5.1.-, 1.5.1.12), encoded by pruA [nfa47480].
- H(+) + CoA + N-acetyl-L-glutamate(2-) <-> acetyl-CoA(4-) + L-glutamate in the intracellular. acetyl-CoA:L-glutamate N-acetyltransferase (EC 2.1.4.1, 2.3.1.1), encoded by argJ [nfa19370] or NFA_RS19265 [nfa38590].
- H(+) + N-acetylputrescinium + CoA <-> putrescine + acetyl-CoA(4-) in the intracellular. acetyl-CoA:putrescine N-acetyltransferase (EC 2.3.1.57), encoded by NFA_RS11140 [nfa22170] or speG [nfa27360].
- H(+) + spermidine(3+) + 5'-S-methyl-5'-thioadenosine <-> putrescine + S-adenosylmethioninaminium in the intracellular. S-adenosylmethioninamine:putrescine 3-aminopropyltransferase (EC 2.5.1.16), encoded by NFA_RS17445 [nfa34940].
- H(+) + 5'-S-methyl-5'-thioadenosine + spermine(4+) <-> spermidine(3+) + S-adenosylmethioninaminium in the intracellular. S-adenosylmethioninamine:spermidine 3-aminopropyltransferase (EC 2.5.1.16, 2.5.1.22), encoded by NFA_RS17445 [nfa34940].
- putrescine + acetate <-> N-acetylputrescinium + H2O in the intracellular. N-Acetylputrescine acetylhydrolase (EC 3.5.1.62), encoded by NFA_RS11140 [nfa22170] or speG [nfa27360].
- H(+) + NH4(+) + 4-acetamidobutanal + hydrogen peroxide <-> H(+) + N-acetylputrescinium + H2O + dioxygen in the intracellular. N-Acetylputrescine:oxygen oxidoreductase(deaminating)(flavin-containing) (EC 1.4.3.4), encoded by NFA_RS13220 [nfa26430] or NFA_RS15370 [nfa30780].
- 4 H2O + 2 L-citrulline zwitterion + 2 nitric oxide + 3 NADP(+) <-> H(+) + 4 dioxygen + 3 NADPH + 2 L-argininium(1+) in the intracellular. L-Arginine,NADPH:oxygen oxidoreductase (nitric-oxide-forming) (EC 1.14.13.165, 1.14.13.39), encoded by NFA_RS16365 [nfa32780] or arcA [nfa49090].
- L-argininium(1+) + fumarate(2-) <-> (N(omega)-L-arginino)succinate(1-) in the intracellular. 2-(Nomega-L-arginino)succinate arginine-lyase (fumarate-forming) (EC 4.3.2.1), encoded by argH [nfa19630].
- H(+) + diphosphate(3-) + AMP + (N(omega)-L-arginino)succinate(1-) <-> L-citrulline zwitterion + ATP + L-aspartate(1-) in the intracellular. L-Citrulline:L-aspartate ligase (AMP-forming) (EC 6.3.4.5), encoded by NFA_RS09875 [nfa19620].
- H(+) + L-citrulline zwitterion + phosphate <-> L-ornithinium(1+) + carbamoyl phosphate(2-) in the intracellular. Carbamoyl-phosphate:L-ornithine carbamoyltransferase (EC 2.1.3.3), encoded by argF [nfa19400].
- L-ornithinium(1+) + N-acetyl-L-glutamate(2-) <-> N(2)-acetyl-L-ornithine zwitterion + L-glutamate in the intracellular. N2-Acetyl-L-ornithine:L-glutamate N-acetyltransferase (EC 2.3.1.35), encoded by argJ [nfa19370].
- H2O + N(2)-acetyl-L-ornithine zwitterion <-> L-ornithinium(1+) + acetate in the intracellular. N2-Acetyl-L-ornithine amidohydrolase (EC 3.5.1.14, 3.5.1.16), encoded by argJ [nfa19370].
- H2O + L-glutamic 5-semialdehyde zwitterion + NAD(+) <-> 2 H(+) + NADH(2-) + L-glutamate in the intracellular. L-Glutamate 5-semialdehyde:NAD+ oxidoreductase (EC 1.5.1.12), encoded by pruA [nfa47480].
- ATP + L-glutamate <-> L-gamma-glutamyl phosphate(2-) + ADP in the intracellular. ATP:L-glutamate 5-phosphotransferase (EC 2.7.2.11), encoded by proB [nfa13560].
- H(+) + L-gamma-glutamyl phosphate(2-) + NADPH <-> L-glutamic 5-semialdehyde zwitterion + NADP(+) + phosphate in the intracellular. L-glutamate-5-semialdehyde:NADP+ 5-oxidoreductase (phosphorylating) (EC 1.2.1.41), encoded by NFA_RS06955 [nfa13710].
- 2 H(+) + (S)-1-pyrroline-5-carboxylate + NADPH <-> L-proline + NADP(+) in the intracellular. L-Proline:NADP+ 5-oxidoreductase (EC 1.5.1.2), encoded by proC [nfa51770] or NFA_RS11820 [nfa23550].
- H(+) + H(+) + NADPH + 1-pyrroline-3-hydroxy-5-carboxylate <-> NADP(+) + trans-4-hydroxy-L-proline zwitterion in the intracellular. trans-4-Hydroxy-L-proline:NADP+ 5-oxidoreductase (EC 1.5.1.12, 1.5.1.2), encoded by proC [nfa51770].
- H(+) + H(+) + NADH(2-) + 1-pyrroline-3-hydroxy-5-carboxylate <-> NAD(+) + trans-4-hydroxy-L-proline zwitterion in the intracellular. trans-4-Hydroxy-L-proline:NAD+ 5-oxidoreductase (EC 1.5.1.12, 1.5.1.2), encoded by proC [nfa51770].
- H(+) + FADH2 + 1-pyrroline-3-hydroxy-5-carboxylate <-> trans-4-hydroxy-L-proline zwitterion + FAD in the intracellular. trans-4-Hydroxy-L-proline:(acceptor) oxidoreductase (EC 1.5.-.-, 1.5.1.12, 1.5.99.8), encoded by proC [nfa51770].
- H(+) + H(+) + NADH(2-) + (S)-1-pyrroline-5-carboxylate <-> L-proline + NAD(+) in the intracellular. L-Proline:NAD+ 5-oxidoreductase (EC 1.5.1.2, 1.5.99.8), encoded by proC [nfa51770] or NFA_RS11820 [nfa23550].
- 2 H2O + NAD(+) + 1-pyrroline-3-hydroxy-5-carboxylate <-> H(+) + NADH(2-) + 4-hydroxy-L-glutamate(1-) in the intracellular. L-1-Pyrroline-3-hydroxy-5-carboxylate:NAD+ oxidoreductase (EC 1.5.1.-, 1.5.1.12), encoded by pruA [nfa47480].
- 2 H2O + NADP(+) + 1-pyrroline-3-hydroxy-5-carboxylate <-> H(+) + 4-hydroxy-L-glutamate(1-) + NADPH in the intracellular. L-1-Pyrroline-3-hydroxy-5-carboxylate:NADP+ oxidoreductase (EC 1.5.1.12), encoded by pruA [nfa47480].
- H2O + L-4-hydroxyglutamate semialdehyde + NAD(+) <-> 2 H(+) + NADH(2-) + 4-hydroxy-L-glutamate(1-) in the intracellular. L-erythro-4-Hydroxyglutamate:NAD+ oxidoreductase (EC 1.5.1.12, 1.5.99.8), encoded by pruA [nfa47480] or NFA_RS11820 [nfa23550].
- H2O + 4-ammoniobutanal + NAD(+) <-> 2 H(+) + NADH(2-) + 4-aminobutanoate in the intracellular. 4-aminobutanal:NAD+ 1-oxidoreductase (EC 1.2.1.-, 1.2.1.19, 1.2.1.3), encoded by NFA_RS06105 [nfa12040] or NFA_RS06185 [nfa12210] or adh [nfa29950] or NFA_RS23125 [nfa46630] or NFA_RS27190 [nfa54770] or amaB [nfa9820].
- H2O + 4-ammoniobutanal + NADP(+) <-> 2 H(+) + 4-aminobutanoate + NADPH in the intracellular. 4-Aminobutyraldehyde:NAD+ oxidoreductase (EC 1.2.1.3), encoded by NFA_RS06105 [nfa12040] or NFA_RS06185 [nfa12210] or adh [nfa29950] or NFA_RS23125 [nfa46630] or NFA_RS27190 [nfa54770] or amaB [nfa9820].
- 2 H(+) + NADH(2-) + 4-acetamidobutanoate <-> 4-acetamidobutanal + H2O + NAD(+) in the intracellular. N4-Acetylaminobutanal:NAD+ oxidoreductase (EC 1.2.1.3), encoded by NFA_RS06105 [nfa12040] or NFA_RS06185 [nfa12210] or adh [nfa29950] or NFA_RS23125 [nfa46630] or NFA_RS27190 [nfa54770] or amaB [nfa9820].
- H(+) + AH2 + (S)-1-pyrroline-5-carboxylate <-> L-proline + an oxidized electron acceptor in the intracellular. L-proline:(acceptor) oxidoreductase (EC 1.5.99.8), encoded by NFA_RS11820 [nfa23550] or proC [nfa51770].
- H2O + a peptide <-> L-proline + a peptide in the intracellular. R00135 (EC 3.4.11.5), encoded by pip [nfa16480].
- H2O + L-glutamine zwitterion <-> NH4(+) + L-glutamate in the intracellular. L-Glutamine amidohydrolase (EC 1.4.1.13, 1.4.7.1, 3.5.1.2, 3.5.1.38, 4.3.3.6, 6.3.5.4, 6.3.5.5), encoded by glnA [nfa16600] or glnA [nfa16670] or glnT [nfa21040].
- H2O + 4-guanidiniumylbutanamide(1+) <-> 4-guanidinobutanoic acid zwitterion + NH4(+) in the intracellular. 4-Guanidinobutanamide amidohydrolase (EC 3.5.1.4), encoded by NFA_RS16605 [nfa33260] or NFA_RS03855 [nfa7560].
- H2O + L-argininium(1+) <-> NH4(+) + L-citrulline zwitterion in the intracellular. L-Arginine iminohydrolase (EC 3.5.3.15, 3.5.3.6), encoded by NFA_RS16365 [nfa32780] or arcA [nfa49090].
- ATP + N-acetyl-L-glutamate(2-) <-> N-acetyl-L-gamma-glutamyl phosphate(3-) + ADP in the intracellular. ATP:N-acetyl-L-glutamate 5-phosphotransferase (EC 2.7.2.8), encoded by argB [nfa19380].
- 2 H(+) + N-carbamoylsarcosinate + ADP + phosphate <-> N-methylhydantoin + 2 H2O + ATP in the intracellular. N-Methylimidazolidine-2,4-dione amidohydrolase (ATP-hydrolysing) (EC 3.5.2.14), encoded by NFA_RS11025 [nfa21940] or NFA_RS11030 [nfa21950].

Genes: NFA_RS12640, NFA_RS12645, NFA_RS12650, NFA_RS09875, argH, NFA_RS06210, NFA_RS06620, gdhA, gltB, NFA_RS00490, glnA, glnT, pruA, NFA_RS17445, argF, argJ, NFA_RS19265, argB, argC, NFA_RS09770, proC, NFA_RS11820, pip, NFA_RS11025, NFA_RS11030, NFA_RS16605, NFA_RS03855, NFA_RS18905, proB, NFA_RS06955, NFA_RS06105, NFA_RS06185, adh, NFA_RS23125, NFA_RS27190, amaB, NFA_RS11140, speG, NFA_RS13220, NFA_RS15370, atzF, NFA_RS16365, arcA

Subsystem: Arginine and proline metabolism